One subsystem of AGORA2 Stenotrophomonas maltophilia RR 10, a genome-scale metabolic model of Stenotrophomonas maltophilia RR 10, version 2.01: 21 reactions and 32 genes.

1. ATP phosphoribosyltransferase, EC 2.4.2.17
   ATP + 5-Phospho-alpha-D-ribose 1-diphosphate → Diphosphate + 1-(5-Phosphoribosyl)-ATP  (cytosol)
   Genes: STMAL_RS0117575 or WP_019338500.1

2. phosphoribosyl-ATP pyrophosphatase, EC 3.6.1.31
   Water + 1-(5-Phosphoribosyl)-ATP → proton + Diphosphate + 1-(5-Phosphoribosyl)-AMP  (cytosol)
   Genes: STMAL_RS0117610 and STMAL_RS0117610

3. phosphoribosyl-AMP cyclohydrolase, EC 3.5.4.19
   Water + 1-(5-Phosphoribosyl)-AMP → 1-(5-Phosphoribosyl)-5-[(5-phosphoribosylamino)methylideneamino]imidazole-4-carboxamide  (cytosol)
   Genes: STMAL_RS0117610 and STMAL_RS0117610

4. 1-(5-phosphoribosyl)-5-[(5-phosphoribosylamino)methylideneamino)imidazole-4-carboxamide isomerase, EC 5.3.1.16
   1-(5-Phosphoribosyl)-5-[(5-phosphoribosylamino)methylideneamino]imidazole-4-carboxamide ⇌ 5-[(5-phospho-1-deoxyribulos-1-ylamino)methylideneamino]-1-(5-phosphoribosyl)imidazole-4-carboxamide  (cytosol)
   Genes: STMAL_RS0117600 or WP_019338504.1

5. Imidazole-glycerol-3-phosphate synthase, EC 2.4.2.-
   L-glutamine + 5-[(5-phospho-1-deoxyribulos-1-ylamino)methylideneamino]-1-(5-phosphoribosyl)imidazole-4-carboxamide → 5-Amino-1-(5-Phospho-D-ribosyl)imidazole-4-carboxamide + D-erythro-1-(Imidazol-4-yl)glycerol 3-phosphate + L-glutamate + proton  (cytosol)
   Genes: (WP_019338505.1 or STMAL_RS0117605) and STMAL_RS0117595

6. imidazoleglycerol-phosphate dehydratase, EC 4.2.1.19
   D-erythro-1-(Imidazol-4-yl)glycerol 3-phosphate → Water + 3-(Imidazol-4-yl)-2-oxopropyl phosphate  (cytosol)
   Genes: STMAL_RS0117590 or (STMAL_RS0113665 or WP_019338009.1)

7. Histidinol-phosphate aminotransferase (EC 2.6.1.9)
   2-Oxoglutarate + L-Histidinol phosphate ⇌ L-glutamate + 3-(Imidazol-4-yl)-2-oxopropyl phosphate  (cytosol)
   Genes: STMAL_RS0117585 and unknown gene

8. Nforglu[c] amidohydrolase, EC 3.5.1.68
   Water + N-Formyl-L-glutamate ⇌ Formate + L-glutamate  (cytosol)
   Genes: STMAL_RS0108270 or WP_019337290.1

9. N-Formyl-L-aspartate amidohydrolase
   Water + N-Formyl-L-aspartate ⇌ L-aspartate + Formate  (cytosol)
   Genes: WP_019337786.1 or STMAL_RS0111900 or STMAL_RS0111370

10. histidinol-phosphatase, EC 3.1.3.15
   Water + L-Histidinol phosphate → L-Histidinol + hydrogenphosphate  (cytosol)
   Genes: STMAL_RS0117590

11. histidinol dehydrogenase, EC 1.1.1.23
   Water + L-Histidinol + 2 Nicotinamide adenine dinucleotide → 3 proton + L-histidine + 2 Nicotinamide adenine dinucleotide - reduced  (cytosol)
   Genes: STMAL_RS0117580 or WP_019338501.1

12. Histidase, EC 4.3.1.3
   L-histidine → Ammonium + Urocanate  (cytosol)
   Genes: WP_019337289.1 or WP_019336784.1 or STMAL_RS0108265

13. Urocanase, EC 4.2.1.49
   Water + Urocanate → 4-Imidazolone-5-propanoate  (cytosol)
   Genes: STMAL_RS0108275 or WP_010480532.1

14. Imidazolonepropionase, EC 3.5.2.7
   4-Imidazolone-5-propanoate + Water → N-Formimidoyl-L-glutamate + proton  (cytosol)
   Genes: STMAL_RS0108260 or WP_019337288.1

15. formimidoylglutamase, EC 3.5.3.8
   N-Formimidoyl-L-glutamate + Water + proton → Formamide + L-glutamate  (cytosol)
   Genes: STMAL_RS0121870

16. N-Formimino-L-glutamate iminohydrolase, EC 3.5.3.8
   N-Formimidoyl-L-glutamate + Water + proton ⇌ N-Formyl-L-glutamate + Ammonium  (cytosol)
   Genes: STMAL_RS0108255

17. Histidine Decarboxylase, EC 4.1.1.22, 4.1.1.28
   proton + L-histidine → Carbon dioxide + Histamine  (cytosol)
   Genes: STMAL_RS0114205 or WP_019338086.1

18. L-histidinol:NAD+ oxidoreductase
   L-Histidinol + Nicotinamide adenine dinucleotide ⇌ proton + L-Histidinal + Nicotinamide adenine dinucleotide - reduced  (cytosol)
   Genes: (WP_019338501.1 or STMAL_RS0117580) or (STMAL_RS0117580 or WP_019338501.1)

19. L-histidinal:NAD+ oxidoreductase
   Water + L-Histidinal + Nicotinamide adenine dinucleotide → 2 proton + L-histidine + Nicotinamide adenine dinucleotide - reduced  (cytosol)
   Genes: (WP_019338501.1 or STMAL_RS0117580) or (STMAL_RS0117580 or WP_019338501.1)

20. Imidazole Acetaldeyde Dehydrogenase, EC 1.2.1.3
   Water + imidazole-4-acetaldehyde + Nicotinamide adenine dinucleotide → 2 proton + imidazol-4-ylacetate + Nicotinamide adenine dinucleotide - reduced  (cytosol)
   Genes: WP_019338472.1

21. iad[c] amidohydrolase, EC 3.5.1.4
   Water + Indole-3-acetamide → indole-3-acetate + Ammonium  (cytosol)
   Genes: STMAL_RS0116965

Genes: STMAL_RS0117575, WP_019338500.1, STMAL_RS0121870, WP_019337289.1, WP_019336784.1, STMAL_RS0108265, STMAL_RS0114205, WP_019338086.1, STMAL_RS0117580, WP_019338501.1, STMAL_RS0117590, STMAL_RS0117585, WP_019338505.1, STMAL_RS0117605, STMAL_RS0117595, STMAL_RS0113665, WP_019338009.1, WP_019338472.1, STMAL_RS0116965, STMAL_RS0108260, WP_019337288.1, WP_019337786.1, STMAL_RS0111900, STMAL_RS0111370, STMAL_RS0108255, STMAL_RS0108270, WP_019337290.1, STMAL_RS0117610, STMAL_RS0117600, WP_019338504.1, STMAL_RS0108275, WP_010480532.1

Subsystem: Histidine metabolism